Chloroalkane and chloroalkene degradation in Lactobacillus crispatus
Subsystem of Lactobacillus crispatus strain UMNLC8 (Tjmoutinho/Lactobacillus), a genome-scale metabolic model of Lactobacillus crispatus. It holds 3 reactions and 2 genes.
The model file names no subsystems; reactions are grouped by the subsystem or pathway that their identifiers have in BiGG, VMH, KEGG or MetaCyc, so a group may be only a fragment of its pathway.

1. trans-3-Chloro-2-propene-1-ol:NAD+ oxidoreductase (rxn14054_c), EC 1.1.1.1
   NAD + trans-3-Chloro-2-propene-1-ol <-> NADH + H+ + 3-Chloroallyl aldehyde  (cytosol)
   Genes: 47770__SBML_DOTFSBML_DOT__peg_._1389

2. cis-3-Chloro-2-propene-1-ol:NAD+ oxidoreductase (rxn14089_c), EC 1.1.1.1
   NAD + cis-3-Chloro-2-propene-1-ol <-> NADH + H+ + cis-3-Chloroallyl aldehyde  (cytosol)
   Genes: 47770__SBML_DOTFSBML_DOT__peg_._1389

3. dichloromethane chloride-lyase (adding H2O; chloride-hydrolysing; formaldehyde-forming) (rxn00428_c), EC 4.5.1.3
   H2O + Dichloromethane <-> Formaldehyde + 2 H+ + 2 Cl-  (cytosol)
   Genes: 47770__SBML_DOTFSBML_DOT__peg_._1801

Genes: 47770__SBML_DOTFSBML_DOT__peg_._1389, 47770__SBML_DOTFSBML_DOT__peg_._1801